One subsystem of 1121333.3 (emmamglass/ProbioticsAndWomensHealth), a genome-scale metabolic model of Thomasclavelia saccharogumia DSM 17460: 7 reactions and 6 genes.
The model file names no subsystems; reactions are grouped by the subsystem or pathway that their identifiers have in BiGG, VMH, KEGG or MetaCyc, so a group may be only a fragment of its pathway.
Gene identifiers with a prefix, such as erm:EYR00_13315, appear to be sequence matches in KEGG and can belong to other species.

reaction | equation | compartment | EC | gene rule | PMID
primary_alcohol:NAD+ oxidoreductase | 1-Alcohol + NAD ⇌ RCHO + NADH + H+ | cytosol | 1.1.1.1, 1.1.1.71 | erm:EYR00_13315 or mmp:MMP0802 or gao:A2G06_10135 | -
Aldehyde:NAD+ oxidoreductase | H2O + NAD + RCHO ⇌ Fatty acid + NADH + 2 H+ | cytosol | 1.2.1.3, 1.2.1.5 | csb:CLSA_c15210 | -
Butanoyl-CoA:oxygen 2-oxidoreductase | FAD + Butyryl-CoA ⇌ Crotonyl-CoA + FADH2 | cytosol | 1.3.3.6, 1.3.8.1, 1.3.99.- | dalk:DSCA_58830 | -
Probable Enoyl-Coa Hydratase/Isomerase | H2O + Crotonyl-CoA ⇌ (S)-3-Hydroxybutyryl-CoA | cytosol | 4.2.1.-, 4.2.1.17, 4.2.1.55 | dex:HWD60_13890 | -
Lauroyl-CoA:(acceptor) 2,3-oxidoreductase | (2E)-Dodecenoyl-CoA + FADH2 → Lauroyl-CoA + FAD | cytosol | 1.3.3.6, 1.3.99.-, 1.3.99.13 | dalk:DSCA_58830 | -
Octanoyl-CoA:oxygen 2-oxidoreductase | (2E)-Octenoyl-CoA + FADH2 → Octanoyl-CoA + FAD | cytosol | 1.3.3.6, 1.3.99.-, 1.3.99.13 | dalk:DSCA_58830 | -
Decanoyl-CoA:(acceptor) 2,3-oxidoreductase | (2E)-Decenoyl-CoA + FADH2 → Decanoyl-CoA + FAD | cytosol | 1.3.3.6, 1.3.99.-, 1.3.99.13 | dalk:DSCA_58830 | -

Genes: erm:EYR00_13315, mmp:MMP0802, gao:A2G06_10135, csb:CLSA_c15210, dalk:DSCA_58830, dex:HWD60_13890

Subsystem: Fatty Acid Degradation